phaeogem Ectocarpus sp3 FEMALE: chondroitin biosynthesis
Organism: Ectocarpus
3 reactions and 3 genes.

1. glucuronylgalactosylproteoglycan 4-beta-N-acetylgalactosaminyltransferase
   a 3-O-[β-D-GlcA-(1→3)-β-D-Gal-(1→3)-β-D-Gal-(1→4)-β-D-Xyl]-[core protein] + UDP-N-acetyl-α-D-galactosamine → a 3-O-[β-D-GalNAc-(1→4)-β-D-GlcA-(1→3)-β-D-Gal-(1→3)-β-D-Gal-(1→4)-β-D-Xyl]-L-seryl-[protein] + H+ + UDP  (cytosol)
   Genes: (Ecto_sp3_F_contig5155_12730_1) or (Ecto_sp3_F_contig5504_13249_1)

2. RXN-16324
   UDP-α-D-glucuronate + a 3-O-[β-D-GalNAc-(1→4)-β-D-GlcA-(1→3)-β-D-Gal-(1→3)-β-D-Gal-(1→4)-β-D-Xyl]-L-seryl-[protein] → a 3-O-[β-D-GlcA-(1→3)-β-D-GalNAc-(1→4)-β-D-GlcA-(1→3)-β-D-Gal-(1→3)-β-D-Gal-(1→4)-β-D-Xyl]-L-seryl-[protein] + UDP + H+  (cytosol)
   Genes: Ecto_sp3_F_contig21739_6546_1

3. RXN-16325
   UDP-N-acetyl-α-D-galactosamine + a 3-O-[β-D-GlcA-(1→3)-β-D-GalNAc-(1→4)-β-D-GlcA-(1→3)-β-D-Gal-(1→3)-β-D-Gal-(1→4)-β-D-Xyl]-L-seryl-[protein] → a 3-O-[β-D-GalNAc-(1→4)-β-D-GlcA-(1→3)-β-D-GalNAc-(1→4)-β-D-GlcA-(1→3)-β-D-Gal-(1→3)-β-D-Gal-(1→4)-β-D-Xyl]-L-seryl-[protein] + H+ + UDP  (cytosol)
   Genes: Ecto_sp3_F_contig21739_6546_1